One subsystem of KBase model GCF_000021865.1, a genome-scale metabolic model of Rhodobacter capsulatus SB 1003: 18 reactions and 11 genes.
The model file names no subsystems; reactions are grouped by the subsystem or pathway that their identifiers have in BiGG, VMH, KEGG or MetaCyc, so a group may be only a fragment of its pathway.

1. phosphoenolpyruvate:D-arabinose-5-phosphate C-(1-carboxyvinyl)transferase (phosphate-hydrolysing, 2-carboxy-2-oxoethyl-forming), EC 2.5.1.55, 4.1.2.16
   H2O + Phosphoenolpyruvate + D-Arabinose5-phosphate => Phosphate + 3-Deoxy-D-manno-octulosonate8-phosphate  (cytosol)
   Genes: kdsA [RCAP_RS14230]
   KEGG R03254

2. 3-Deoxy-D-manno-octulosonate-8-phosphate 8-phosphohydrolase, EC 3.1.3.45
   H2O + 3-Deoxy-D-manno-octulosonate8-phosphate => Phosphate + KDO  (cytosol)
   KEGG R03350

3. CTP:3-deoxy-D-manno-octulosonate cytidylyltransferase, EC 2.7.7.38
   CTP + KDO => PPi + H+ + CMP-KDO  (cytosol)
   Genes: RCAP_RS00630
   KEGG R03351

4. CMP-3-deoxy-D-manno-oct-2-ulosonate:(KDO)-lipid IVA 3-deoxy-D-manno-oct-2-ulosonate transferase, EC 2.4.99.13
   CMP-KDO + KDO-lipid IV(A) <=> CMP + H+ + kdo2-lipid iva  (cytosol)
   Genes: RCAP_RS03260 and RCAP_RS03255 and RCAP_RS18240
   KEGG R06285

5. Endotoxin Synthesis (lauroyl transferase), EC 2.3.1.-, 2.3.1.241
   kdo2-lipid iva + Dodecanoyl-ACP => Lauroyl-KDO2-lipid IV(A) + ACP  (cytosol)
   Genes: RCAP_RS10640
   KEGG R05146

6. Endotoxin Synthesis (myristoyl transferase), EC 2.3.1.-
   Lauroyl-KDO2-lipid IV(A) + Myristoyl-ACP => kdo2-lipid a + ACP  (cytosol)
   KEGG R05075

7. CMP-3-deoxy-D-manno-oct-2-ulosonate:lipid IVA 3-deoxy-D-manno-oct-2-ulosonate transferase, EC 2.4.99.12
   CMP-KDO + Lipid IV(A) <=> CMP + H+ + KDO-lipid IV(A)  (cytosol)
   Genes: RCAP_RS03260 and RCAP_RS03255 and RCAP_RS18240
   KEGG R04658

8. (R)-3-Hydroxytetradecanoly-[acyl-carrier-protein]:UDP-N-acetyl-glucosamine 3-O-(3-hydroxytetradecanoyl)transferase, EC 2.3.1.129
   UDP-N-acetylglucosamine + H+ + HMA => UDP-3-O-(beta-hydroxymyristoyl)-N-acetylglucosamine + ACP  (cytosol)
   Genes: lpxA [RCAP_RS08105]
   KEGG R04567

9. UDP-3-O-[(3R)-3-hydroxymyristoyl]-N-acetylglucosamine amidohydrolase, EC 3.5.1.108
   H2O + UDP-3-O-(beta-hydroxymyristoyl)-N-acetylglucosamine <=> Acetate + UDP-3-O-(beta-hydroxymyristoyl)-D-glucosamine  (cytosol)
   Genes: lpxC [RCAP_RS04145]
   KEGG R04587

10. (3R)-3-hydroxymyristoyl-[acyl-carrier protein]:UDP-3-O-[(3R)-3-hydroxymyristoyl]-alpha-D-glucosamine N-acetyltransferase, EC 2.3.1.191
   UDP-3-O-(beta-hydroxymyristoyl)-D-glucosamine + HMA => UDP-2,3-bis(3-hydroxytetradecanoyl)glucosamine + ACP  (cytosol)
   Genes: lpxD [RCAP_RS09290]
   KEGG R04550

11. UDP-2,3-bis(3-hydroxytetradecanoyl)glucosamine:2,3-bis-(3-hydroxytetradecanoyl)-alpha-D-glucosaminyl-1-phosphate 2,3-bis(3-hydroxytetradecanoyl)-glucosaminyltransferase, EC 2.4.1.182
   UDP-2,3-bis(3-hydroxytetradecanoyl)glucosamine + Lipid X <=> UDP + Lipid A disaccharide  (cytosol)
   Genes: lpxB [RCAP_RS08115]
   KEGG R04606

12. ATP:2,3,2',3'-tetrakis(3-hydroxytetradecanoyl)-D-glucosaminyl-beta-D-1,6-glucosaminyl-alpha-phosphate 4-O'-phosphotransferase, EC 2.7.1.130
   ATP + Lipid A disaccharide <=> ADP + H+ + Lipid IV(A)  (cytosol)
   Genes: lpxK [RCAP_RS01185]
   KEGG R04657

13. UDP-2,3-bis[(3R)-3-hydroxymyristoyl]-alpha-D-glucosamine 2,3-bis[(3R)-3-hydroxymyristoyl]-beta-D-glucosaminyl 1-phosphate phosphohydrolase, EC 3.6.1.54
   H2O + UDP-2,3-bis(3-hydroxytetradecanoyl)glucosamine => 2 H+ + UMP + Lipid X  (cytosol)
   KEGG R04549

14. D-glycero-beta-D-manno-heptose-7-phosphate aldose-ketose-isomerase, EC 5.3.1.28
   Sedoheptulose7-phosphate => D-Glycero-D-manno-heptose7-phosphate  (cytosol)
   KEGG R09768

15. ATP:D-glycero-beta-D-manno-heptose 7-phosphate 1-phosphotransferase, EC 2.7.1.167
   ATP + D-Glycero-D-manno-heptose7-phosphate => ADP + H+ + D-Glycero-D-manno-heptose1-7-bisphosphate  (cytosol)
   KEGG R05646

16. D-glycero-beta-D-manno-heptose 1,7-bisphosphate 7-phosphohydrolase, EC 3.1.3.82
   H2O + D-Glycero-D-manno-heptose1-7-bisphosphate => Phosphate + D-Glycero-D-manno-heptose1-phosphate  (cytosol)
   KEGG R05647

17. ATP:D-glycero-beta-D-manno-heptose 1-phosphate adenylyltransferase, EC 2.7.7.70
   ATP + D-Glycero-D-manno-heptose1-phosphate => PPi + ADP-D-glycero-D-manno-heptose  (cytosol)
   KEGG R05644

18. ADP-D-glycero-D-manno-heptose 6-epimerase, EC 5.1.3.20
   ADP-D-glycero-D-manno-heptose => ADP-L-glycero-D-manno-heptose  (cytosol)
   KEGG R05176

Genes: lpxK, kdsA, lpxB, lpxD, lpxC, RCAP_RS00630, RCAP_RS10640, RCAP_RS03260, RCAP_RS03255, RCAP_RS18240, lpxA

Subsystem: Lipopolysaccharide biosynthesis